AGORA2 Staphylococcus aureus M1216: NAD metabolism
Organism: Staphylococcus aureus M1216
10 reactions and 8 genes.

1. NAD Kinase, EC 2.7.1.23
   ATP + Nicotinamide adenine dinucleotide → ADP + proton + Nicotinamide adenine dinucleotide phosphate  (cytosol)
   Genes: U79_RS06005

2. NAD kinase (dTTP), EC 2.7.1.23
   dTTP + Nicotinamide adenine dinucleotide → dTDP + proton + Nicotinamide adenine dinucleotide phosphate  (cytosol)
   Genes: U79_RS06005

3. Purine-Nucleoside Phosphorylase, EC 2.4.2.-, 2.4.2.1
   hydrogenphosphate + N-Ribosylnicotinamide ⇌ proton + Nicotinamide + alpha-D-Ribose 1-phosphate  (cytosol)
   Genes: U79_RS11560 or U79_RS15050

4. nicotinamidase, EC 3.5.1.19
   Water + Nicotinamide → Nicotinate + Ammonium  (cytosol)
   Genes: U79_RS10810

5. NAPRTase, EC 2.4.2.11
   proton + Nicotinate + 5-Phospho-alpha-D-ribose 1-diphosphate → Nicotinate D-ribonucleotide + Diphosphate  (cytosol)
   Genes: U79_RS10785

6. Nicotinate-Nucleotide Adenylyltransferase, EC 2.7.7.1, 2.7.7.18
   ATP + proton + Nicotinate D-ribonucleotide → Deamino-NAD+ + Diphosphate  (cytosol)
   Genes: 1158477.3.1037_4.peg

7. NAD synthase (nh3), EC 6.3.1.5, 6.3.5.1
   ATP + Deamino-NAD+ + Ammonium → AMP + proton + Nicotinamide adenine dinucleotide + Diphosphate  (cytosol)
   Genes: 1158477.3.1346.peg

8. Nicotinate-nucleotide dimethylbenzimidazole phosphoribosyltransferase, EC 2.4.2.21
   5,6-Dimethylbenzimidazole + Nicotinate D-ribonucleotide → N1-(5-Phospho-alpha-D-ribosyl)-5,6-dimethylbenzimidazole + proton + Nicotinate  (cytosol)

9. nucleotide phosphatase, EC 2.4.2.1
   proton + Nicotinate + alpha-D-Ribose 1-phosphate ⇌ Nicotinate D-ribonucleoside + hydrogenphosphate  (cytosol)
   Genes: U79_RS11560 or U79_RS15050

10. Nicotinate D-Ribonucleotide Phosphohydrolase, EC 3.1.3.-, 3.1.3.5
   Water + Nicotinate D-ribonucleotide → Nicotinate D-ribonucleoside + hydrogenphosphate  (cytosol)
   Genes: U79_RS14455

Genes: U79_RS06005, 1158477.3.1346.peg, U79_RS10785, U79_RS10810, 1158477.3.1037_4.peg, U79_RS11560, U79_RS15050, U79_RS14455